One subsystem of AGORA2 Escherichia coli ATCC 8739, a genome-scale metabolic model of Escherichia coli ATCC 8739, version 2.01: 17 reactions and 21 genes.

- 5-amino-1-(5-phospho-D-ribosyl)imidazole-4-carboxylate + H+ => 5-amino-1-(5-phospho-D-ribosyl)imidazole + CO2 in the cytosol. 5aizc decarboxylase (EC 4.1.1.21), encoded by (ECOLC_RS16675 and ECOLC_RS16680) or ECOLC_RS16680 or ECOLC_RS16675.
- 5-Hydroxyisourate + H2O <=> 5-Hydroxy-2-oxo-4-ureido-2,5-dihydro-1H-imidazole-5-carboxylate + H+ in the cytosol. 5-Hydroxyisourate amidohydrolase, encoded by ECOLC_RS13610 or WP_000126543.1.
- Adenosine + H2O + H+ => Inosine + Ammonium in the cytosol. Adenosine Deaminase (EC 3.5.4.4), encoded by ECOLC_RS10785 or WP_000567490.1.
- Inosine + phosphate <=> Hypoxanthine + alpha-D-Ribose 1-phosphate in the cytosol. Purine-Nucleoside Phosphorylase (Inosine) (EC 2.4.2.1, 2.4.2.15), encoded by ECOLC_RS19725 or WP_000224879.1.
- Deoxyinosine + phosphate <=> 2-Deoxy-D-ribose 1-phosphate + Hypoxanthine in the cytosol. Purine-Nucleoside Phosphorylase (Deoxyinosine) (EC 2.4.2.1, 2.4.2.4), encoded by ECOLC_RS19725 or WP_000224879.1.
- 2-deoxyadenosine + phosphate <=> 2-Deoxy-D-ribose 1-phosphate + Adenine in the cytosol. Purine-Nucleoside Phosphorylase (Deoxyadenosine) (EC 2.4.2.1), encoded by ECOLC_RS19725 or WP_000224879.1.
- Deoxyguanosine + phosphate <=> 2-Deoxy-D-ribose 1-phosphate + Guanine in the cytosol. Purine-Nucleoside Phosphorylase (Deoxyguanosine) (EC 2.4.2.1, 2.4.2.4), encoded by ECOLC_RS19725 or WP_000224879.1.
- Guanine + H2O + H+ => Ammonium + Xanthine in the cytosol. Guanine Deaminase (EC 3.5.4.3), encoded by (ECOLC_RS04395 or WP_001295158.1) or (WP_000567490.1 or ECOLC_RS10785).
- Diphosphate + Xanthosine 5-phosphate <=> 5-Phospho-alpha-D-ribose 1-diphosphate + Xanthine in the cytosol. Xanthine phosphoribosyltransferase, reversible (EC 2.4.2.22, 2.4.2.8), encoded by ECOLC_RS18980 or ECOLC_RS17965 or WP_001291990.1.
- H2O + NAD+ + Xanthine => H+ + NADH + Urate in the cytosol. Xanthine:NAD+ Oxidoreductase (EC 1.17.1.4), encoded by ECOLC_RS17915 or (ECOLC_RS04475 and ECOLC_RS04470 and ECOLC_RS04480).
- Guanosine + phosphate <=> Guanine + alpha-D-Ribose 1-phosphate in the cytosol. Purine-Nucleoside Phosphorylase (Guanosine) (EC 2.4.2.1, 2.4.2.15), encoded by ECOLC_RS19725 or WP_000224879.1.
- Nebularine + phosphate <=> Purine + alpha-D-Ribose 1-phosphate in the cytosol. Purine nucleoside:orthophosphate ribosyltransferase, encoded by WP_000224879.1.
- Adenosine + H2O => Adenine + D-ribose in the cytosol. adenosine hydrolase (EC 3.2.2.8), encoded by ECOLC_RS07955.
- Allantoin + H2O => allantoate + H+ in the cytosol. allantoinase (EC 3.5.2.5), encoded by ECOLC_RS16740.
- H2O + IMP => Inosine + phosphate in the cytosol. 5-Nucleotidase (IMP) (EC 3.1.3.5, 3.1.3.99), encoded by ECOLC_RS16865.
- NAD+ + (-)-Ureidoglycolate => H+ + NADH + Oxalureate in the cytosol. ureidoglycolate dehydrogenase (EC 1.1.1.154), encoded by ECOLC_RS16705 or ECOLC_RS16705.
- NADP+ + (-)-Ureidoglycolate <=> H+ + NADPH + Oxalureate in the cytosol. (S)-urdglyc[c]:nad[c]P+ oxidoreductase (EC 1.1.1.154), encoded by ECOLC_RS16705 or ECOLC_RS16705.

Subsystem: Purine catabolism